Alanine, aspartate and glutamate metabolism - Streptococcus salivarius NCTC 8618
KEGG pathway strs00250
Organism: Streptococcus salivarius NCTC 8618 (Prokaryotes > Bacteria > Bacilli > Streptococcus)
Derived from the reference map by orthology, which does not show that the pathway is active here.
Class: Metabolism > Amino acid metabolism

## Reactions
- L-Glutamate <=> Ammonia + 2-Oxoglutarate. L-Glutamate + NADP+ + H2O <=> 2-Oxoglutarate + Ammonia + NADPH + H+ (R00248, EC 1.4.1.4). Catalysed by glutamate dehydrogenase (NADP+): SSAL8618_02300.
- L-Glutamate => L-Glutamine. ATP + L-Glutamate + Ammonia <=> ADP + Orthophosphate + L-Glutamine (R00253, EC 6.3.1.2). Catalysed by glutamine synthetase: SSAL8618_09075.
- L-Glutamine => Ammonia + L-Glutamate. L-Glutamine + H2O <=> L-Glutamate + Ammonia (R00256, EC 6.3.5.5). Catalysed by carbamoyl-phosphate synthase large subunit: SSAL8618_02830; carbamoyl-phosphate synthase small subunit: SSAL8618_02825.
- L-Glutamine => Carbamoyl phosphate. 2 ATP + L-Glutamine + HCO3- + H2O <=> 2 ADP + Orthophosphate + L-Glutamate + Carbamoyl phosphate (R00575, EC 6.3.5.5). Catalysed by carbamoyl-phosphate synthase large subunit: SSAL8618_02830; carbamoyl-phosphate synthase small subunit: SSAL8618_02825.
- 2-Oxoglutaramate => 2-Oxoglutarate. 2-Oxoglutaramate + H2O <=> 2-Oxoglutarate + Ammonia (R00269, EC 3.5.1.3). Catalysed by omega-amidase: SSAL8618_02510.
- L-Glutamine => D-Glucosamine 6-phosphate. L-Glutamine + D-Fructose 6-phosphate <=> L-Glutamate + D-Glucosamine 6-phosphate (R00768, EC 2.6.1.16). Catalysed by glutamine---fructose-6-phosphate transaminase (isomerizing): SSAL8618_05910.
- L-Glutamine => 5-Phosphoribosylamine. 5-Phosphoribosylamine + Diphosphate + L-Glutamate <=> L-Glutamine + 5-Phospho-alpha-D-ribose 1-diphosphate + H2O (R01072, EC 2.4.2.14). Catalysed by amidophosphoribosyltransferase: SSAL8618_00225.
- L-Alanine <=> Pyruvate. L-Alanine + 2-Oxoglutarate <=> Pyruvate + L-Glutamate (R00258, EC 2.6.1.2). Catalysed by alanine-synthesizing transaminase: SSAL8618_08400.
- Pyruvate => L-Alanine. L-Alanine + NAD+ + H2O <=> Pyruvate + Ammonia + NADH + H+ (R00396, EC 1.4.1.1). Catalysed by alanine dehydrogenase: SSAL8618_02920.
- 2-Oxosuccinamate => Oxaloacetate. 2-Oxosuccinamate + H2O <=> Oxaloacetate + Ammonia (R00348, EC 3.5.1.3). Catalysed by omega-amidase: SSAL8618_02510.
- L-Aspartate => L-Asparagine. ATP + L-Aspartate + Ammonia <=> AMP + Diphosphate + L-Asparagine (R00483, EC 6.3.1.1). Catalysed by aspartate--ammonia ligase: SSAL8618_02090.
- L-Asparagine => L-Aspartate. L-Asparagine + H2O <=> L-Aspartate + Ammonia (R00485, EC 3.5.1.1). Catalysed by L-asparaginase: SSAL8618_08810.
- L-Asparagine => 2-Oxosuccinamate. L-Asparagine + 2-Oxo acid <=> 2-Oxosuccinamate + L-Amino acid (R01346, EC 2.6.1.14). Catalysed by asparagine---oxo-acid transaminase: SSAL8618_06015.
- L-Aspartate => N6-(1,2-Dicarboxyethyl)-AMP. GTP + IMP + L-Aspartate <=> GDP + Orthophosphate + N6-(1,2-Dicarboxyethyl)-AMP (R01135, EC 6.3.4.4). Catalysed by adenylosuccinate synthase: SSAL8618_09820.
- N6-(1,2-Dicarboxyethyl)-AMP => Fumarate. N6-(1,2-Dicarboxyethyl)-AMP <=> Fumarate + AMP (R01083, EC 4.3.2.2). Catalysed by adenylosuccinate lyase: SSAL8618_00285.
- L-Aspartate => N-Carbamoyl-L-aspartate. Carbamoyl phosphate + L-Aspartate <=> Orthophosphate + N-Carbamoyl-L-aspartate (R01397, EC 2.1.3.2). Catalysed by aspartate carbamoyltransferase catalytic subunit: SSAL8618_02820.
- L-Aspartate => N-(L-Arginino)succinate. ATP + L-Citrulline + L-Aspartate <=> AMP + Diphosphate + N-(L-Arginino)succinate (R01954, EC 6.3.4.5). Catalysed by argininosuccinate synthase: SSAL8618_09270.
- N-(L-Arginino)succinate => Fumarate. N-(L-Arginino)succinate <=> Fumarate + L-Arginine (R01086, EC 4.3.2.1). Catalysed by argininosuccinate lyase: SSAL8618_09265.
